Pathway: Metabolic pathways - Lautropia mirabilis (part 7 of 7)
KEGG pathway lmir01100
Organism: Lautropia mirabilis (Prokaryotes > Bacteria > Betaproteobacteria > Lautropia)
The steps and any description are KEGG's general ones. This genome's genes are matched to them by orthology.
Only part of this genome's gene assignments is listed here.

Further reactions:
- Carboxyspermidine <=> Spermidine. Carboxyspermidine <=> Spermidine + CO2 (R09081, EC 4.1.1.96). Catalysed by carboxynorspermidine decarboxylase: lysA_2.
- 3,4-Dihydroxymandelaldehyde <=> 3,4-Dihydroxyphenylethyleneglycol. 3,4-Dihydroxyphenylethyleneglycol + NAD+ <=> 3,4-Dihydroxymandelaldehyde + NADH + H+ (R04880, EC 1.1.1.1). Catalysed by S-(hydroxymethyl)glutathione dehydrogenase / alcohol dehydrogenase: frmA.
- L-Glutamate 5-semialdehyde <=> L-Glutamate. L-Glutamate 5-semialdehyde + NAD+ + H2O <=> L-Glutamate + NADH + H+ (R00245, EC 1.2.1.88). Catalysed by RHH-type transcriptional regulator, proline utilization regulon repressor / proline dehydrogenase / delta 1-pyrroline-5-carboxylate dehydrogenase: putA.
- Arabinan <=> L-Arabinose. Arabinan + H2O <=> Arabinan + L-Arabinose (R01762, EC 3.2.1.55). Catalysed by alpha-L-arabinofuranosidase: abfA (NCTC12852_00074).
- sn-Glycerol 3-phosphate <=> Glycerone phosphate. sn-Glycerol 3-phosphate + NAD+ <=> Glycerone phosphate + NADH + H+ (R00842, EC 1.1.1.94). Catalysed by glycerol-3-phosphate dehydrogenase (NAD(P)+): gpsA (NCTC12852_00274).
- sn-Glycerol 3-phosphate <=> Glycerone phosphate. sn-Glycerol 3-phosphate + NADP+ <=> Glycerone phosphate + NADPH + H+ (R00844, EC 1.1.1.94). Catalysed by glycerol-3-phosphate dehydrogenase (NAD(P)+): gpsA.
- sn-Glycerol 3-phosphate <=> Glycerol. ATP + Glycerol <=> ADP + sn-Glycerol 3-phosphate (R00847, EC 2.7.1.30). Catalysed by glycerol kinase: glpK (NCTC12852_01430).
- sn-Glycerol 3-phosphate <=> Glycerone phosphate. sn-Glycerol 3-phosphate + FAD <=> Glycerone phosphate + FADH2 (R00848, EC 1.1.5.3). Catalysed by glycerol-3-phosphate dehydrogenase: glpD (NCTC12852_00671).
- sn-Glycerol 3-phosphate <=> 1-Acyl-sn-glycerol 3-phosphate. Acyl phosphate + sn-Glycerol 3-phosphate <=> 1-Acyl-sn-glycerol 3-phosphate + Orthophosphate (R12241, EC 2.3.1.275). Catalysed by acyl phosphate:glycerol-3-phosphate acyltransferase: plsY (NCTC12852_01091).
- 1-Organyl-2-lyso-sn-glycero-3-phosphocholine <=> 1-Radyl-2-acyl-sn-glycero-3-phosphocholine. 1-Radyl-2-acyl-sn-glycero-3-phosphocholine + H2O <=> 1-Organyl-2-lyso-sn-glycero-3-phosphocholine + Carboxylate (R07387, EC 3.1.1.4). Catalysed by phospholipase A1/A2: NCTC12852_02322.
- 1,2-Diacyl-sn-glycerol <=> Phosphatidate. ATP + 1,2-Diacyl-sn-glycerol <=> ADP + Phosphatidate (R02240, EC 2.7.1.107). Catalysed by diacylglycerol kinase (ATP): dgkA (NCTC12852_00639).
- CDP-diacylglycerol <=> Phosphatidylglycerophosphate. CDP-diacylglycerol + sn-Glycerol 3-phosphate <=> CMP + Phosphatidylglycerophosphate (R01801, EC 2.7.8.5). Catalysed by CDP-diacylglycerol---glycerol-3-phosphate 3-phosphatidyltransferase: pgsA (NCTC12852_01960).
- Phosphatidylglycerophosphate <=> Phosphatidylglycerol. Phosphatidylglycerophosphate + H2O <=> Phosphatidylglycerol + Orthophosphate (R02029, EC 3.1.3.27). Catalysed by phosphatidylglycerophosphatase A: pgpA (NCTC12852_02571).
- Cardiolipin <=> Phosphatidylglycerol. 2 Phosphatidylglycerol <=> Cardiolipin + Glycerol (R07390, EC 2.7.8.-). Catalysed by cardiolipin synthase A/B: cls_1 (NCTC12852_01485), cls_2 (NCTC12852_02158).
- D-Glucose 6-phosphate <=> D-Glucose. ATP + D-Glucose <=> ADP + D-Glucose 6-phosphate (R00299, EC 2.7.1.2). Catalysed by glucokinase: glk.
- D-Glucose 6-phosphate <=> D-Fructose 6-phosphate (R00771, EC 5.3.1.9). Catalysed by glucose-6-phosphate isomerase: pgi.
- D-Ornithine <=> 5-Amino-2-oxopentanoic acid. D-Ornithine + 2-Oxo acid <=> 5-Amino-2-oxopentanoic acid + D-Amino acid (R02459, EC 2.6.1.21). Catalysed by D-alanine transaminase: dat.
- Glutathione <=> Cys-Gly. Glutathione + H2O <=> Cys-Gly + L-Glutamate (R00494, EC 3.4.19.13). Catalysed by gamma-glutamyltranspeptidase / glutathione hydrolase: ggt (NCTC12852_02389).
- Cys-Gly <=> Glycine + L-Cysteine. Cys-Gly + H2O <=> L-Cysteine + Glycine (R00899, EC 3.4.11.1, 3.4.11.2, 3.4.13.-). Catalysed by leucyl aminopeptidase: pepA (NCTC12852_01230); aminopeptidase N: pepN (NCTC12852_01153); dipeptidase D: pepD (NCTC12852_00885).
- Glutathione <=> (5-L-Glutamyl)-L-amino acid. Glutathione + L-Amino acid <=> Cys-Gly + (5-L-Glutamyl)-L-amino acid (R01262, EC 2.3.2.2). Catalysed by gamma-glutamyltranspeptidase / glutathione hydrolase: ggt.
- Glutathione <=> R-S-Glutathione. RX + Glutathione <=> Halide + R-S-Glutathione (R03522, EC 2.5.1.18). Catalysed by glutathione S-transferase: NCTC12852_01014, NCTC12852_01312, gst (NCTC12852_02229), gstB (NCTC12852_02331).
- R-S-Glutathione <=> R-S-Cysteinylglycine. R-S-Glutathione + H2O <=> R-S-Cysteinylglycine + L-Glutamate (R03916, EC 2.3.2.2). Catalysed by gamma-glutamyltranspeptidase / glutathione hydrolase: ggt.
- R-S-Cysteinylglycine <=> S-Substituted L-cysteine. R-S-Cysteinylglycine + H2O <=> S-Substituted L-cysteine + Glycine (R04951, EC 3.4.11.1, 3.4.11.2, 3.4.13.-). Catalysed by leucyl aminopeptidase: pepA; aminopeptidase N: pepN; dipeptidase D: pepD.
- Glutathione disulfide <=> Glutathione. 2 Glutathione + NADP+ <=> Glutathione disulfide + NADPH + H+ (R00115, EC 1.8.1.7). Catalysed by glutathione reductase (NADPH): gor (NCTC12852_01906).
- Glutathione <=> 5-Oxoproline + Cys-Gly. Glutathione <=> Cys-Gly + 5-Oxoproline (R11861, EC 4.3.2.7). Catalysed by glutathione-specific gamma-glutamylcyclotransferase: NCTC12852_00506, NCTC12852_02390.
- Glutathione disulfide <=> Glutathione. 2 Glutathione + ROOH <=> Glutathione disulfide + H2O + ROH (R12578, EC 1.11.1.27). Catalysed by glutathione-dependent peroxiredoxin: NCTC12852_02521.
- L-Fuculose 1-phosphate <=> Glycerone phosphate. L-Fuculose 1-phosphate <=> Glycerone phosphate + (S)-Lactaldehyde (R02262, EC 4.1.2.17). Catalysed by L-fuculose-phosphate aldolase: NCTC12852_00785.
- Nitroalkane <=> Nitrite. Ethylnitronate + Oxygen + Reduced FMN <=> Acetaldehyde + Nitrite + FMN + H2O (R00025, EC 1.13.12.16). Catalysed by nitronate monooxygenase: NCTC12852_01715.
- L-Asparagine <=> L-Aspartate. L-Asparagine + H2O <=> L-Aspartate + Ammonia (R00485, EC 3.5.1.1). Catalysed by L-asparaginase: ansA (NCTC12852_00090).
- L-Asparagine <=> L-Aspartate. ATP + L-Aspartate + L-Glutamine + H2O <=> AMP + Diphosphate + L-Asparagine + L-Glutamate (R00578, EC 6.3.5.4). Catalysed by asparagine synthase (glutamine-hydrolysing): asnB_1 (NCTC12852_00406), asnB_2 (NCTC12852_00408), asnB_3 (NCTC12852_02535).
- ITP <=> IMP. ITP + H2O <=> IMP + Diphosphate (R00720, EC 3.6.1.66). Catalysed by XTP/dITP diphosphohydrolase: NCTC12852_02029.
- ITP <=> IDP. ATP + IDP <=> ADP + ITP (R00722, EC 2.7.4.6). Catalysed by nucleoside-diphosphate kinase: ndk.
- Ethanol <=> Acetaldehyde. Ethanol + NADP+ <=> Acetaldehyde + NADPH + H+ (R00746, EC 1.1.1.2). Catalysed by alcohol dehydrogenase (NADP+): adhC2 (NCTC12852_00554).
- Ethanol <=> Acetaldehyde. Ethanol + NAD+ <=> Acetaldehyde + NADH + H+ (R00754, EC 1.1.1.1). Catalysed by S-(hydroxymethyl)glutathione dehydrogenase / alcohol dehydrogenase: frmA.
- Mannitol <=> D-Fructose. Mannitol + NAD+ <=> D-Fructose + NADH + H+ (R00868, EC 1.1.1.11). Catalysed by D-arabinitol 4-dehydrogenase: mtlK (NCTC12852_00470).
- Dolichyl phosphate D-mannose <=> GDP-mannose + Dolichyl phosphate. GDP-mannose + Dolichyl phosphate <=> GDP + Dolichyl phosphate D-mannose (R01009, EC 2.4.1.83). Catalysed by dolichol-phosphate mannosyltransferase: NCTC12852_01932.
- ADP-ribose <=> D-Ribose 5-phosphate. ADP-ribose + H2O <=> AMP + D-Ribose 5-phosphate (R01054, EC 3.6.1.13, 3.6.1.-). Catalysed by ADP-ribose diphosphatase: nudF (NCTC12852_02112).
- O-Acetyl-L-homoserine <=> L-Homocysteine. O-Acetyl-L-homoserine + Hydrogen sulfide <=> L-Homocysteine + Acetate (R01287, EC 2.5.1.49). Catalysed by O-acetylhomoserine (thiol)-lyase: mdeA.
- Acyl-[acyl-carrier protein] <=> trans-2,3-Dehydroacyl-[acyl-carrier protein]. Acyl-[acyl-carrier protein] + NADP+ <=> trans-2,3-Dehydroacyl-[acyl-carrier protein] + NADPH + H+ (R01404, EC 1.3.1.10). Catalysed by enoyl-[acyl-carrier protein] reductase I: fabI.
- Cob(I)alamin <=> Cobamide coenzyme. ATP + Cob(I)alamin <=> Triphosphate + Cobamide coenzyme (R01492, EC 2.5.1.17). Catalysed by cob(I)alamin adenosyltransferase: btuR.
- Deoxycytidine <=> dCMP. dCMP + H2O <=> Deoxycytidine + Orthophosphate (R01664, EC 3.1.3.5). Catalysed by 5'-nucleotidase: NCTC12852_02141; 5'/3'-nucleotidase: surE.
- Pyridoxal <=> Pyridoxamine. Pyridoxamine + H2O + Oxygen <=> Pyridoxal + Ammonia + Hydrogen peroxide (R01710, EC 1.4.3.5). Catalysed by pyridoxamine 5'-phosphate oxidase: pdxH.
- Pyridoxal <=> Pyridoxine. Pyridoxine + Oxygen <=> Pyridoxal + Hydrogen peroxide (R01711, EC 1.4.3.5). Catalysed by pyridoxamine 5'-phosphate oxidase: pdxH.
- (R)-S-Lactoylglutathione <=> (R)-Lactate. (R)-S-Lactoylglutathione + H2O <=> Glutathione + (R)-Lactate (R01736, EC 3.1.2.6). Catalysed by hydroxyacylglutathione hydrolase: gloB (NCTC12852_01480).
- O-Acetyl-L-homoserine <=> L-Homoserine. Acetyl-CoA + L-Homoserine <=> CoA + O-Acetyl-L-homoserine (R01776, EC 2.3.1.31). Catalysed by homoserine O-acetyltransferase/O-succinyltransferase: metX.
- O-Acetyl-L-homoserine <=> L-Homocysteine. O-Acetyl-L-homoserine + Thiosulfate + Thioredoxin + H+ <=> L-Homocysteine + Sulfite + Thioredoxin disulfide + Acetate (R02026). Catalysed by O-acetylhomoserine (thiol)-lyase: mdeA.
- Arachidonate <=> Phosphatidylcholine. Phosphatidylcholine + H2O <=> 1-Acyl-sn-glycero-3-phosphocholine + Arachidonate (R01317, EC 3.1.1.4). Catalysed by phospholipase A1/A2: NCTC12852_02322.
- Nicotinamide-beta-riboside <=> Nicotinamide D-ribonucleotide. Nicotinamide D-ribonucleotide + H2O <=> Nicotinamide-beta-riboside + Orthophosphate (R02323, EC 3.1.3.5). Catalysed by 5'-nucleotidase: NCTC12852_02141; 5'/3'-nucleotidase: surE.
- Nicotinamide D-ribonucleotide <=> NAD+. NAD+ + H2O <=> AMP + Nicotinamide D-ribonucleotide (R00103, EC 3.6.1.22). Catalysed by NAD+ diphosphatase: nudC_2.
- Nicotinamide D-ribonucleotide <=> NAD+. ATP + Nicotinamide D-ribonucleotide <=> Diphosphate + NAD+ (R00137, EC 2.7.7.18). Catalysed by nicotinate-nucleotide adenylyltransferase: nadD.
- Nicotinamide D-ribonucleotide <=> Nicotinate D-ribonucleotide. Nicotinamide D-ribonucleotide + H2O <=> Nicotinate D-ribonucleotide + Ammonia (R02322, EC 3.5.1.42). Catalysed by nicotinamide-nucleotide amidase: ygaD (NCTC12852_02570).
- Deoxyuridine <=> dUMP. dUMP + H2O <=> Deoxyuridine + Orthophosphate (R02102, EC 3.1.3.5). Catalysed by 5'-nucleotidase: NCTC12852_02141; 5'/3'-nucleotidase: surE.
- (R)-S-Lactoylglutathione <=> Methylglyoxal. (R)-S-Lactoylglutathione <=> Glutathione + Methylglyoxal (R02530, EC 4.4.1.5). Catalysed by lactoylglutathione lyase: gloA (NCTC12852_01491).
- beta-D-Fructose 6-phosphate <=> alpha-D-Glucose 6-phosphate. alpha-D-Glucose 6-phosphate <=> beta-D-Fructose 6-phosphate (R02740, EC 5.3.1.9). Catalysed by glucose-6-phosphate isomerase: pgi.
- 3-Oxoacyl-[acyl-carrier protein] <=> (3R)-3-Hydroxyacyl-[acyl-carrier protein]. (3R)-3-Hydroxyacyl-[acyl-carrier protein] + NADP+ <=> 3-Oxoacyl-[acyl-carrier protein] + NADPH + H+ (R02767, EC 1.1.1.100). Catalysed by 3-oxoacyl-[acyl-carrier protein] reductase: fabG_1, fabG_4, fabG_5, fabG_6.
- (3R)-3-Hydroxyacyl-[acyl-carrier protein] <=> trans-2,3-Dehydroacyl-[acyl-carrier protein]. (3R)-3-Hydroxyacyl-[acyl-carrier protein] <=> trans-2,3-Dehydroacyl-[acyl-carrier protein] + H2O (R10208, EC 4.2.1.59). Catalysed by 3-hydroxyacyl-[acyl-carrier protein] dehydratase / trans-2-decenoyl-[acyl-carrier protein] isomerase: fabA; 3-hydroxyacyl-[acyl-carrier-protein] dehydratase: fabZ.
- UDP-N-acetylmuramoyl-L-alanine <=> UDP-N-acetylmuramoyl-L-alanyl-D-glutamate. ATP + UDP-N-acetylmuramoyl-L-alanine + D-Glutamate <=> ADP + Orthophosphate + UDP-N-acetylmuramoyl-L-alanyl-D-glutamate (R02783, EC 6.3.2.9). Catalysed by UDP-N-acetylmuramoylalanine--D-glutamate ligase: murD (NCTC12852_00830).
- UDP-N-acetylmuramoyl-L-alanyl-gamma-D-glutamyl-L-lysine <=> UDPMurNAc(oyl-L-Ala-D-gamma-Glu-L-Lys-D-Ala-D-Ala). ATP + UDP-N-acetylmuramoyl-L-alanyl-gamma-D-glutamyl-L-lysine + D-Alanyl-D-alanine <=> ADP + Orthophosphate + UDPMurNAc(oyl-L-Ala-D-gamma-Glu-L-Lys-D-Ala-D-Ala) (R04573, EC 6.3.2.10). Catalysed by UDP-N-acetylmuramoyl-tripeptide--D-alanyl-D-alanine ligase: murF.
- UDPMurNAc(oyl-L-Ala-D-gamma-Glu-L-Lys-D-Ala-D-Ala) <=> MurAc(oyl-L-Ala-D-gamma-Glu-L-Lys-D-Ala-D-Ala)-diphospho-undecaprenol. UDPMurNAc(oyl-L-Ala-D-gamma-Glu-L-Lys-D-Ala-D-Ala) + di-trans,poly-cis-Undecaprenyl phosphate <=> UMP + MurAc(oyl-L-Ala-D-gamma-Glu-L-Lys-D-Ala-D-Ala)-diphospho-undecaprenol (R05629, EC 2.7.8.13). Catalysed by phospho-N-acetylmuramoyl-pentapeptide-transferase: mraY.
- MurAc(oyl-L-Ala-D-gamma-Glu-L-Lys-D-Ala-D-Ala)-diphospho-undecaprenol <=> Undecaprenyl-diphospho-N-acetylmuramoyl-(N-acetylglucosamine)-L-alanyl-gamma-D-glutamyl-L-lysyl-D-alanyl-D-alanine. MurAc(oyl-L-Ala-D-gamma-Glu-L-Lys-D-Ala-D-Ala)-diphospho-undecaprenol + UDP-N-acetyl-alpha-D-glucosamine <=> Undecaprenyl-diphospho-N-acetylmuramoyl-(N-acetylglucosamine)-L-alanyl-gamma-D-glutamyl-L-lysyl-D-alanyl-D-alanine + UDP (R05662, EC 2.4.1.227). Catalysed by UDP-N-acetylglucosamine--N-acetylmuramyl-(pentapeptide) pyrophosphoryl-undecaprenol N-acetylglucosamine transferase: murG.
- XTP <=> Xanthosine 5'-phosphate. XTP + H2O <=> Xanthosine 5'-phosphate + Diphosphate (R02720, EC 3.6.1.66). Catalysed by XTP/dITP diphosphohydrolase: NCTC12852_02029.
- Pantetheine <=> Pantetheine 4'-phosphate. ATP + Pantetheine <=> ADP + Pantetheine 4'-phosphate (R02971, EC 2.7.1.33). Catalysed by type I pantothenate kinase: coaA.
- 3-Mercaptolactate <=> Mercaptopyruvate. 3-Mercaptolactate + NAD+ <=> Mercaptopyruvate + NADH + H+ (R03104, EC 1.1.1.27). Catalysed by L-lactate dehydrogenase: ldh2.
- UDP-N-acetylmuramoyl-L-alanine <=> UDP-N-acetylmuramate. ATP + UDP-N-acetylmuramate + L-Alanine <=> ADP + Orthophosphate + UDP-N-acetylmuramoyl-L-alanine (R03193, EC 6.3.2.8). Catalysed by UDP-N-acetylmuramate--alanine ligase: murC (NCTC12852_00833).
- 2-Carboxy-2,5-dihydro-5-oxofuran-2-acetate <=> 3-Carboxy-cis,cis-muconate (R03307, EC 5.5.1.2). Catalysed by 3-carboxy-cis,cis-muconate cycloisomerase: pcaB (NCTC12852_00492).
- 2-Carboxy-2,5-dihydro-5-oxofuran-2-acetate <=> 2-Oxo-2,3-dihydrofuran-5-acetate. 2-Carboxy-2,5-dihydro-5-oxofuran-2-acetate <=> 2-Oxo-2,3-dihydrofuran-5-acetate + CO2 (R03470, EC 4.1.1.44). Catalysed by 4-carboxymuconolactone decarboxylase: NCTC12852_02472.
- 3'-AMP <=> Adenosine. 3'-AMP + H2O <=> Adenosine + Orthophosphate (R01562, EC 3.1.3.6). Catalysed by 5'/3'-nucleotidase: surE.
- 3'-UMP <=> Uridine. 3'-UMP + H2O <=> Uridine + Orthophosphate (R01877, EC 3.1.3.6). Catalysed by 5'/3'-nucleotidase: surE.
- Carbamate <=> Carbamoyl phosphate. ATP + Carbamate <=> ADP + Carbamoyl phosphate (R01395, EC 6.3.5.5). Catalysed by carbamoyl-phosphate synthase large subunit: carB; carbamoyl-phosphate synthase small subunit: carA.
- D-Allose 6-phosphate <=> D-Allulose 6-phosphate (R09030, EC 5.3.1.6). Catalysed by ribose 5-phosphate isomerase B: rpiB.
- Hydrogen selenide <=> Selenophosphoric acid. ATP + Hydrogen selenide + H2O <=> AMP + Selenophosphoric acid + Orthophosphate (R03595, EC 2.7.9.3). Catalysed by selenide, water dikinase: selD (NCTC12852_00462).
- Selenophosphoric acid <=> L-Selenocysteinyl-tRNA(Sec). L-Seryl-tRNA(Sec) + Selenophosphoric acid <=> L-Selenocysteinyl-tRNA(Sec) + Orthophosphate (R08219, EC 2.9.1.1). Catalysed by L-seryl-tRNA(Ser) seleniumtransferase: selA (NCTC12852_01068).
- Linoleate <=> Phosphatidylcholine. Phosphatidylcholine + H2O <=> 1-Acyl-sn-glycero-3-phosphocholine + Linoleate (R07064, EC 3.1.1.4). Catalysed by phospholipase A1/A2: NCTC12852_02322.
- Glutaminyl-tRNA <=> L-Glutamine. ATP + L-Glutamine + tRNA(Gln) <=> AMP + Diphosphate + Glutaminyl-tRNA (R03652, EC 6.1.1.18). Catalysed by glutaminyl-tRNA synthetase: glnS (NCTC12852_02315).
- Phylloquinone <=> Phylloquinol. Phylloquinone + NADH + H+ <=> Phylloquinol + NAD+ (R03816, EC 1.6.5.2). Catalysed by NAD(P)H dehydrogenase (quinone): NCTC12852_02385; NAD(P)H dehydrogenase (quinone): qorB.
- Glutaminyl-tRNA <=> L-Glutamyl-tRNA(Gln). Glutaminyl-tRNA + L-Glutamate + Orthophosphate + ADP <=> L-Glutamyl-tRNA(Gln) + L-Glutamine + ATP + H2O (R03905, EC 6.3.5.7). Catalysed by aspartyl-tRNA(Asn)/glutamyl-tRNA(Gln) amidotransferase subunit A: gatA_1 (NCTC12852_00372), amdA (NCTC12852_00782), gatA_2 (NCTC12852_01393); aspartyl-tRNA(Asn)/glutamyl-tRNA(Gln) amidotransferase subunit B: gatB (NCTC12852_00370); aspartyl-tRNA(Asn)/glutamyl-tRNA(Gln) amidotransferase subunit C: gatC (NCTC12852_00373).
- 3'-CMP <=> Cytidine. 3'-CMP + H2O <=> Cytidine + Orthophosphate (R02370, EC 3.1.3.6). Catalysed by 5'/3'-nucleotidase: surE.
- 3-Hydroxyisovaleryl-CoA <=> 3-Methylcrotonyl-CoA. 3-Hydroxyisovaleryl-CoA <=> 3-Methylcrotonyl-CoA + H2O (R04137, EC 4.2.1.17). Catalysed by enoyl-CoA hydratase: echA8_1.
- (2S,3S)-3-Hydroxy-2-methylbutanoyl-CoA <=> 2-Methylbut-2-enoyl-CoA. (2S,3S)-3-Hydroxy-2-methylbutanoyl-CoA <=> 2-Methylbut-2-enoyl-CoA + H2O (R04204, EC 4.2.1.17). Catalysed by enoyl-CoA hydratase: echA8_1.
- L-Selenocystathionine <=> Selenohomocysteine. L-Selenocystathionine + H2O <=> Selenohomocysteine + Ammonia + Pyruvate (R04941, EC 4.4.1.13). Catalysed by cysteine-S-conjugate beta-lyase: metC.
- Selenohomocysteine <=> L-Selenomethionine. Selenohomocysteine + 5-Methyltetrahydropteroyltri-L-glutamate <=> L-Selenomethionine + Tetrahydropteroyltri-L-glutamate (R09365, EC 2.1.1.13, 2.1.1.14). Catalysed by 5-methyltetrahydrofolate--homocysteine methyltransferase: metH; 5-methyltetrahydropteroyltriglutamate--homocysteine methyltransferase: metE.
- L-Selenomethionine <=> Selenomethionyl-tRNA(Met). ATP + L-Selenomethionine + tRNA(Met) <=> AMP + Diphosphate + Selenomethionyl-tRNA(Met) (R04773, EC 6.1.1.10). Catalysed by methionyl-tRNA synthetase: metG (NCTC12852_01436).
- Guanosine 3'-phosphate <=> Guanosine. Guanosine 3'-phosphate + H2O <=> Guanosine + Orthophosphate (R02148, EC 3.1.3.6). Catalysed by 5'/3'-nucleotidase: surE.
- trans-3-Chloroallyl aldehyde <=> trans-3-Chloro-2-propene-1-ol. trans-3-Chloro-2-propene-1-ol + NAD+ <=> trans-3-Chloroallyl aldehyde + NADH + H+ (R05233, EC 1.1.1.1). Catalysed by S-(hydroxymethyl)glutathione dehydrogenase / alcohol dehydrogenase: frmA.
- cis-3-Chloroallyl aldehyde <=> cis-3-Chloro-2-propene-1-ol. cis-3-Chloro-2-propene-1-ol + NAD+ <=> cis-3-Chloroallyl aldehyde + NADH + H+ (R05234, EC 1.1.1.1). Catalysed by S-(hydroxymethyl)glutathione dehydrogenase / alcohol dehydrogenase: frmA.
- Chloroacetic acid <=> Glycolate. Chloroacetic acid + H2O <=> Glycolate + Hydrochloric acid (R05287, EC 3.8.1.2). Catalysed by 2-haloacid dehalogenase: NCTC12852_02300.
- D-Arabitol <=> D-Xylulose. D-Arabitol + NAD+ <=> D-Xylulose + NADH + H+ (R05604, EC 1.1.1.11). Catalysed by D-arabinitol 4-dehydrogenase: mtlK.
- Cobalt-precorrin 3 <=> Cobalt-precorrin 4. Cobalt-precorrin 3 + S-Adenosyl-L-methionine <=> Cobalt-precorrin 4 + S-Adenosyl-L-homocysteine (R05809, EC 2.1.1.131). Catalysed by precorrin-3B C17-methyltransferase / cobalt-factor III methyltransferase: cbiH.
- 1-(1-Alkenyl)-sn-glycero-3-phosphoethanolamine <=> O-1-Alk-1-enyl-2-acyl-sn-glycero-3-phosphoethanolamine. O-1-Alk-1-enyl-2-acyl-sn-glycero-3-phosphoethanolamine + H2O <=> 1-(1-Alkenyl)-sn-glycero-3-phosphoethanolamine + Carboxylate (R07379, EC 3.1.1.4). Catalysed by phospholipase A1/A2: NCTC12852_02322.
- (R)-Lipoate <=> Lipoyl-AMP. ATP + (R)-Lipoate <=> Diphosphate + Lipoyl-AMP (R07770, EC 6.3.1.20). Catalysed by lipoate---protein ligase: NCTC12852_00971, lplA.
- FADH2 <=> FAD. FADH2 + NAD+ <=> FAD + NADH + H+ (R09748, EC 1.5.1.36). Catalysed by 4-hydroxyphenylacetate 3-hydroxylase, reductase component: C1-hpah.
- Reduced riboflavin <=> Riboflavin. Reduced riboflavin + NAD+ <=> Riboflavin + NADH + H+ (R09750, EC 1.5.1.36). Catalysed by 4-hydroxyphenylacetate 3-hydroxylase, reductase component: C1-hpah.
- Linamarin <=> Acetone cyanohydrin. Linamarin + H2O <=> Acetone cyanohydrin + beta-D-Glucose (R10040, EC 3.2.1.21). Catalysed by beta-glucosidase: bglB.
- (S)-2-Aminobutanoate <=> 2-Oxobutanoate. (S)-2-Aminobutanoate + 2-Oxoglutarate <=> 2-Oxobutanoate + L-Glutamate (R10991, EC 2.6.1.42). Catalysed by branched-chain amino acid aminotransferase: ilvE.
- (S)-2-Aminobutanoate <=> gamma-L-Glutamyl-L-2-aminobutyrate. ATP + L-Glutamate + (S)-2-Aminobutanoate <=> ADP + Orthophosphate + gamma-L-Glutamyl-L-2-aminobutyrate (R10993, EC 6.3.2.2). Catalysed by glutamate---cysteine ligase: gshA.
- gamma-L-Glutamyl-L-2-aminobutyrate <=> Ophthalmate. ATP + gamma-L-Glutamyl-L-2-aminobutyrate + Glycine <=> ADP + Orthophosphate + Ophthalmate (R10994, EC 6.3.2.3). Catalysed by glutathione synthase: gshB.
- (R)-Lipoate <=> Enzyme N6-(lipoyl)lysine. ATP + (R)-Lipoate + [Lipoyl-carrier protein]-L-lysine <=> Protein N6-(lipoyl)lysine + AMP + Diphosphate (R11143, EC 6.3.1.20). Catalysed by lipoate---protein ligase: NCTC12852_00971, lplA.
- H. pylori KDO2-lipid IVA <=> Stearoyl-KDO2-lipid IVA. Octadecanoyl-[acyl-carrier protein] + H. pylori KDO2-lipid IVA <=> Stearoyl-KDO2-lipid IVA + Acyl-carrier protein (R12193, EC 2.3.1.-). Catalysed by Kdo2-lipid IVA lauroyltransferase/acyltransferase: htrB_1, htrB_2.
- Acyl-[acyl-carrier protein] <=> Acyl phosphate. Acyl-[acyl-carrier protein] + Orthophosphate <=> Acyl phosphate + Acyl-carrier protein (R12240, EC 2.3.1.274). Catalysed by phosphate acyltransferase: plsX (NCTC12852_01977).
- (R)-Lipoate <=> Lipoylprotein. ATP + (R)-Lipoate + Glycine cleavage system H <=> Lipoylprotein + AMP + Diphosphate (R12433, EC 6.3.1.20). Catalysed by lipoate---protein ligase: NCTC12852_00971, lplA.
- Dihydrolipoate <=> Dihydrolipoyl-AMP. ATP + Dihydrolipoate <=> Dihydrolipoyl-AMP + Diphosphate (R12434). Catalysed by lipoate---protein ligase: NCTC12852_00971, lplA.
- Daidzin <=> Daidzein. Daidzin + H2O <=> Daidzein + beta-D-Glucose (R13051, EC 3.2.1.21). Catalysed by beta-glucosidase: bglB.
- Acyl-[acyl-carrier protein] + Malonyl-[acyl-carrier protein] <=> 3-Oxoacyl-[acyl-carrier protein] + CO2 + Acyl-carrier protein (R02768, EC 2.3.1.179, 2.3.1.41). Catalysed by 3-oxoacyl-[acyl-carrier-protein] synthase I: fabF_2, fabB; 3-oxoacyl-[acyl-carrier-protein] synthase II: fabF_1, fabF_3.

Other genes on the map:
- norB_2 (NCTC12852_02362): Nitric oxide reductase subunit B [K00404; EC 7.1.1.9]
- ccoP (NCTC12852_02365): cytochrome c oxidase cbb3-type subunit III [K00406]
- NCTC12852_02364: Cbb3-type cytochrome oxidase, subunit 3 [K00407]
- petA (NCTC12852_00125): Ubiquinol-cytochrome c reductase iron-sulfur subunit [K00411; EC 7.1.1.8]
- petB (NCTC12852_00124): ubiquinol-cytochrome c reductase cytochrome b subunit [K00412]
- NCTC12852_02507: Predicted outer membrane lipoprotein [K00424; EC 7.1.1.7]
- atpB (NCTC12852_00598): F-type H+-transporting ATPase subunit a [K02108]
- atpF (NCTC12852_00596): F-type H+-transporting ATPase subunit b [K02109]
- atpE (NCTC12852_00597): F-type H+-transporting ATPase subunit c [K02110]
- atpA (NCTC12852_00594): ATP synthase subunit alpha [K02111; EC 7.1.2.2, 7.2.2.1]
- atpD (NCTC12852_00592): ATP synthase subunit beta [K02112; EC 7.1.2.2, 7.2.2.1]
- atpH (NCTC12852_00595): F-type H+-transporting ATPase subunit delta [K02113]
- atpC (NCTC12852_00591): F-type H+-transporting ATPase subunit epsilon [K02114]
- atpG (NCTC12852_00593): F-type H+-transporting ATPase subunit gamma [K02115]
- cyoC (NCTC12852_00217): cytochrome o ubiquinol oxidase subunit III [K02299]
- cyoD (NCTC12852_00216): cytochrome o ubiquinol oxidase subunit IV [K02300]
- rfaC (NCTC12852_02101): Lipopolysaccharide heptosyltransferase 1 [K02841; EC 2.4.99.23]
- NCTC12852_00577: lipopolysaccharide heptosyltransferase II [K02843; EC 2.4.99.24]
- rfaQ (NCTC12852_02111): Lipopolysaccharide core heptosyltransferase rfaQ [K02843; EC 2.4.99.24]
- penA_2 (NCTC12852_00826): Penicillin-binding protein 2 [K03587; EC 3.4.16.4]
- mrcA (NCTC12852_00771): Penicillin-binding protein 1A [K05366; EC 2.4.99.28, 3.4.16.4]
- pbpD (NCTC12852_01835): Penicillin-binding protein 4 precursor [K05367; EC 2.4.99.28]
- penA_1 (NCTC12852_00377): Penicillin-binding protein 2 [K05515; EC 3.4.16.4]
- dacC_1 (NCTC12852_00633): D-alanyl-D-alanine carboxypeptidase dacC precursor [K07258; EC 3.4.16.4]
- dacC_2 (NCTC12852_02393): D-alanyl-D-alanine carboxypeptidase dacC precursor [K07259; EC 3.4.16.4, 3.4.21.-]
- nirM (NCTC12852_02554): cytochrome c [K08738]

Modules complete in this genome:
- Valine/isoleucine biosynthesis, pyruvate => valine / 2-oxobutanoate => isoleucine (M00019)
- Serine biosynthesis, glycerate-3P => serine (M00020)
- Cysteine biosynthesis, serine => cysteine (M00021)
- Shikimate pathway, phosphoenolpyruvate + erythrose-4P => chorismate (M00022)
- Tryptophan biosynthesis, chorismate => tryptophan (M00023)
- Phenylalanine biosynthesis, chorismate => phenylpyruvate => phenylalanine (M00024)
- Tyrosine biosynthesis, chorismate => HPP => tyrosine (M00025)
- Riboflavin biosynthesis, plants and bacteria, GTP => riboflavin/FMN/FAD (M00125)
- Fumarate reductase, prokaryotes (M00150)
- Histidine biosynthesis, PRPP => histidine (M00026)
- Ornithine biosynthesis, glutamate => ornithine (M00028)
- De novo purine biosynthesis, PRPP + glutamine => IMP (M00048)
- Adenine ribonucleotide biosynthesis, IMP => ADP,ATP (M00049)
- Guanine ribonucleotide biosynthesis, IMP => GDP,GTP (M00050)
- Pyrimidine ribonucleotide biosynthesis, UMP => UDP/UTP,CDP/CTP (M00052)
- Cytochrome c oxidase, cbb3-type (M00156)
- Deoxyribonucleotide biosynthesis, ADP/GDP/CDP/UDP => dATP/dGTP/dCTP/dUTP (M00053)
- beta-Oxidation, acyl-CoA synthesis (M00086)
- CMP-KDO biosynthesis, ribulose-5P => CMP-KDO (M00063)
- C1-unit interconversion, prokaryotes (M00140)
- Cytochrome bd ubiquinol oxidase (M00153)
- NADH:quinone oxidoreductase, prokaryotes (M00144)
- Succinate dehydrogenase, prokaryotes (M00149)
- Citrate cycle, first carbon oxidation, oxaloacetate => 2-oxoglutarate (M00010)
- Citrate cycle, second carbon oxidation, 2-oxoglutarate => oxaloacetate (M00011)
- Glyoxylate cycle (M00012)
- Glycolysis, core module involving three-carbon compounds (M00002)
- Gluconeogenesis, oxaloacetate => fructose-6P (M00003)
- PRPP biosynthesis, ribose-5P => PRPP (M00005)
- Glycolysis (Embden-Meyerhof pathway), glucose => pyruvate (M00001)
- NAD biosynthesis, aspartate => quinolinate => NAD (M00115)
- Glutathione biosynthesis, glutamate => glutathione (M00118)
- Pentose phosphate pathway, non-oxidative phase, fructose-6P => ribose-5P (M00007)
- Citrate cycle (TCA cycle, Krebs cycle) (M00009)
- Proline biosynthesis, glutamate => proline (M00015)
- Threonine biosynthesis, aspartate => homoserine => threonine (M00018)
- Coenzyme A biosynthesis, pantothenate => CoA (M00120)
- Cytochrome bc1 complex respiratory unit (M00151)
- UDP-Glc biosynthesis, Glc => UDP-Glc (M00549)
- Betaine biosynthesis, choline => betaine (M00555)
- Glycine cleavage system (M00621)
- Galactose degradation, Leloir pathway, galactose => alpha-D-glucose-1P (M00632)
- Cytochrome o ubiquinol oxidase (M00417)
- UDP-Gal biosynthesis, Gal => UDP-Gal (M00554)
- Isoleucine biosynthesis, threonine => 2-oxobutanoate => isoleucine (M00570)
- F-type ATPase, prokaryotes and chloroplasts (M00157)
- Phosphate acetyltransferase-acetate kinase pathway, acetyl-CoA => acetate (M00579)
- Leucine biosynthesis, 2-oxoisovalerate => 2-oxoisocaproate (M00432)
- Fatty acid biosynthesis, initiation (M00082)
- Fatty acid biosynthesis, elongation (M00083)
- Pyruvate oxidation, pyruvate => acetyl-CoA (M00307)
- Phosphatidylethanolamine (PE) biosynthesis, PA => PS => PE (M00093)
- Arginine biosynthesis, ornithine => arginine (M00844)
- dTDP-L-Rha biosynthesis, Glc-1P => dTDP-L-Rha (M00793)
- Glycogen biosynthesis, glucose-1P => glycogen/starch (M00854)
- Lipoic acid biosynthesis, plants and bacteria, octanoyl-ACP => dihydrolipoyl-E2/H (M00881)
- Molybdenum cofactor biosynthesis, GTP => molybdenum cofactor (M00880)
- Pyrimidine deoxyribonucleotide biosynthesis, UDP => dTTP (M00938)
- Proline degradation, proline => glutamate (M00970)
- UDP-GlcNAc biosynthesis, prokaryotes, Fru-6P => UDP-GlcNAc (M00909)
- UDP-MurNAc biosynthesis, Fru-6P => UDP-MurNAc (M00995)
- UDP-GalNAcA biosynthesis, UDP-GlcNAc => UDP-GalNAcA (M01036)
- UDP-ManNAc3NAcA biosynthesis, UDP-GlcNAc => UDP-ManNAc3NAcA (M01035)
- GDP-Man biosynthesis, Fru-6P => GDP-Man (M01000)

Related pathways:
- Glycolysis / Gluconeogenesis; Citrate cycle (TCA cycle); Pentose phosphate pathway; Pentose and glucuronate interconversions; Fructose and mannose metabolism; Galactose metabolism; Fatty acid biosynthesis; Fatty acid degradation; Mycolic acid biosynthesis; Ubiquinone and other terpenoid-quinone biosynthesis; Oxidative phosphorylation; Arginine biosynthesis; Purine metabolism; Pyrimidine metabolism; Alanine, aspartate and glutamate metabolism; Glycine, serine and threonine metabolism; Monobactam biosynthesis; Cysteine and methionine metabolism; Valine, leucine and isoleucine degradation; Valine, leucine and isoleucine biosynthesis; Lysine biosynthesis; Lysine degradation; Arginine and proline metabolism; Carbapenem biosynthesis; Histidine metabolism; Tyrosine metabolism; Phenylalanine metabolism; Benzoate degradation; Tryptophan metabolism; Phenylalanine, tyrosine and tryptophan biosynthesis; Novobiocin biosynthesis; beta-Alanine metabolism; Taurine and hypotaurine metabolism; Selenocompound metabolism; Cyanoamino acid metabolism; D-Amino acid metabolism; Glutathione metabolism; Starch and sucrose metabolism; Amino sugar and nucleotide sugar metabolism; Streptomycin biosynthesis; Polyketide sugar unit biosynthesis; Acarbose and validamycin biosynthesis; Lipopolysaccharide biosynthesis; O-Antigen nucleotide sugar biosynthesis; O-Antigen repeat unit biosynthesis; Exopolysaccharide biosynthesis; Peptidoglycan biosynthesis; Teichoic acid biosynthesis; Glycerolipid metabolism; Inositol phosphate metabolism; Glycerophospholipid metabolism; Ether lipid metabolism; alpha-Linolenic acid metabolism; Pyruvate metabolism; Chloroalkane and chloroalkene degradation; Naphthalene degradation; Aminobenzoate degradation; Glyoxylate and dicarboxylate metabolism; Propanoate metabolism; Butanoate metabolism; C5-Branched dibasic acid metabolism; One carbon pool by folate; Methane metabolism; Carbon fixation by Calvin cycle; Other carbon fixation pathways; Thiamine metabolism; Riboflavin metabolism; Vitamin B6 metabolism; Nicotinate and nicotinamide metabolism; Pantothenate and CoA biosynthesis; Biotin metabolism; Lipoic acid metabolism; Folate biosynthesis; Porphyrin metabolism; Terpenoid backbone biosynthesis; Carotenoid biosynthesis; Pinene, camphor and geraniol degradation; Nitrogen metabolism; Sulfur metabolism; Degradation of flavonoids; Biosynthesis of various plant secondary metabolites; Biosynthesis of unsaturated fatty acids; Biosynthesis of siderophore group nonribosomal peptides
